One subsystem of Lactobacillus sp. UMNPBX19 (Tjmoutinho/Lactobacillus), a genome-scale metabolic model of Lactobacillus sp. UMNPBX19: 6 reactions and 1 gene.
The model file names no subsystems; reactions are grouped by the subsystem or pathway that their identifiers have in BiGG, VMH, KEGG or MetaCyc, so a group may be only a fragment of its pathway.

reaction | equation | compartment | EC | gene rule | PMID
hydroxycinnamoyl-CoA:anthocyanidin 3,5-diglucoside 5-O-glucoside-6'''-O-hydroxycinnamoyltransferase | 4-Coumaroyl-CoA + Pelargonin <-> CoA + Pelargonidin 3-O-beta-D-glucoside 5-O-(6-coumaroyl-beta-D-glucoside) | cytosol | 2.3.1.153 | 2042028_._3_._peg_._197 | -
hydroxycinnamoyl-CoA:anthocyanidin 3,5-diglucoside 5-O-glucoside-6'''-O-hydroxycinnamoyltransferase | Caffeoyl-CoA + Cyanin <-> CoA + Cyanidin 3-glucoside 5-caffeoylglucoside | cytosol | 2.3.1.153 | 2042028_._3_._peg_._197 | -
hydroxycinnamoyl-CoA:anthocyanidin 3,5-diglucoside 5-O-glucoside-6'''-O-hydroxycinnamoyltransferase | Caffeoyl-CoA + Delphin <-> CoA + Delphinidin 3-glucoside 5-caffoyl-glucoside | cytosol | 2.3.1.153 | 2042028_._3_._peg_._197 | -
hydroxycinnamoyl-CoA:anthocyanidin 3,5-diglucoside 5-O-glucoside-6'''-O-hydroxycinnamoyltransferase | 4-Coumaroyl-CoA + Delphin <-> CoA + Delphinidin 3-O-beta-D-glucoside 5-O-(6-coumaroyl-beta-D-glucoside) | cytosol | 2.3.1.153 | 2042028_._3_._peg_._197 | -
hydroxycinnamoyl-CoA:anthocyanidin 3,5-diglucoside 5-O-glucoside-6'''-O-hydroxycinnamoyltransferase | Caffeoyl-CoA + Pelargonin <-> CoA + Pelargonidin 3-glucoside 5-caffeoylglucoside | cytosol | 2.3.1.153 | 2042028_._3_._peg_._197 | -
hydroxycinnamoyl-CoA:anthocyanidin 3,5-diglucoside 5-O-glucoside-6'''-O-hydroxycinnamoyltransferase | 4-Coumaroyl-CoA + Cyanin <-> CoA + Cyanidin 3-O-beta-D-glucoside 5-O-(6-coumaroyl-beta-D-glucoside) | cytosol | 2.3.1.153 | 2042028_._3_._peg_._197 | -

Subsystem: Anthocyanin biosynthesis